Pathway: Microbial metabolism in diverse environments - Mycobacterium tuberculosis H37Ra (part 2 of 2)
KEGG pathway mra01120
Organism: Mycobacterium tuberculosis H37Ra (Prokaryotes > Bacteria > Actinomycetota > Mycobacterium)
Genes are placed on KEGG's reference pathway by orthology. The organism may not use every step.

Further reactions:
* 2-Phospho-D-glycerate <=> 3-Phospho-D-glycerate (R01518, EC 5.4.2.11). Catalysed by 2,3-bisphosphoglycerate-dependent phosphoglycerate mutase: gpm1 (MRA_0496).
* alpha-D-Glucose 6-phosphate <=> beta-D-Fructose 6-phosphate (R02740, EC 5.3.1.9). Catalysed by glucose-6-phosphate isomerase: pgi.
* S-(Hydroxymethyl)glutathione <=> S-Formylglutathione. S-(Hydroxymethyl)glutathione + NAD+ <=> S-Formylglutathione + NADH + H+ (R06983, EC 1.1.1.284). Catalysed by S-(hydroxymethyl)glutathione dehydrogenase / alcohol dehydrogenase: adhB (MRA_0771).
* L-Aspartate 4-semialdehyde <=> (2S,4S)-4-Hydroxy-2,3,4,5-tetrahydrodipicolinate. L-Aspartate 4-semialdehyde + Pyruvate <=> (2S,4S)-4-Hydroxy-2,3,4,5-tetrahydrodipicolinate + H2O (R10147, EC 4.3.3.7). Catalysed by 4-hydroxy-tetrahydrodipicolinate synthase: dapA (MRA_2778).
* 3-Hydroxypimeloyl-CoA <=> 3-Oxopimeloyl-CoA. 3-Hydroxypimeloyl-CoA + NAD+ <=> 3-Oxopimeloyl-CoA + NADH + H+ (R05305, EC 1.1.1.35). Catalysed by 3-hydroxyacyl-CoA dehydrogenase / enoyl-CoA hydratase / 3-hydroxybutyryl-CoA epimerase: fadB.
* 3-Oxopimeloyl-CoA <=> Glutaryl-CoA. 3-Oxopimeloyl-CoA + CoA <=> Glutaryl-CoA + Acetyl-CoA (R05586, EC 2.3.1.16). Catalysed by acetyl-CoA acyltransferase: ltp1, fadA5, fadA6.
* Urea <=> HCO3- + Ammonia. Urea + 2 H2O <=> HCO3- + 2 Ammonia (R13420, EC 3.5.1.5). Catalysed by urease subunit alpha: ureC (MRA_1861); urease subunit beta: ureB (MRA_1860); urease subunit gamma: ureA (MRA_1859).
* Ammonia <=> L-Glutamine. ATP + L-Glutamate + Ammonia <=> ADP + Orthophosphate + L-Glutamine (R00253, EC 6.3.1.2). Catalysed by glutamine synthetase: glnA3 (MRA_1889), glnA1 (MRA_2237), glnA2 (MRA_2239), glnA4 (MRA_2885).
* Acrylic acid <=> Acrylamide. Acrylic acid + Ammonia <=> Acrylamide + H2O (R05551, EC 3.5.1.4). Catalysed by amidase: amiB2 (MRA_1271), amiA2 (MRA_2387), amiC (MRA_2913), MRA_3208, amiD (MRA_3415).
* 3'-Phosphoadenylyl sulfate <=> Adenylyl sulfate. 3'-Phosphoadenylyl sulfate + H2O <=> Adenylyl sulfate + Orthophosphate (R00508, EC 3.1.3.7). Catalysed by 3'(2'), 5'-bisphosphate nucleotidase: cysQ (MRA_2145); bifunctional oligoribonuclease and PAP phosphatase NrnA: MRA_2860.
* Sulfite <=> Sulfate. Sulfite + Oxygen + H2O <=> Sulfate + Hydrogen peroxide (R00533, EC 1.8.3.1). Catalysed by sulfite oxidase: MRA_1768C.
* O-Succinyl-L-homoserine + Hydrogen sulfide <=> L-Homocysteine + Succinate (R01288, EC 2.5.1.48, 2.5.1.-). Catalysed by cystathionine gamma-synthase: metB (MRA_1089); O-succinylhomoserine sulfhydrylase: metZ (MRA_0398).
* Hydrogen sulfide <=> Polysulfide. n Hydrogen sulfide + n Quinone <=> Polysulfide + n Hydroquinone (R10152, EC 1.8.5.4). Catalysed by sulfide:quinone oxidoreductase: MRA_0340.
* Methanethiol <=> Dimethyl sulfide. S-Adenosyl-L-methionine + Methanethiol <=> S-Adenosyl-L-homocysteine + Dimethyl sulfide (R11546, EC 2.1.1.334). Catalysed by methanethiol S-methyltransferase: MRA_3279.
* Thiosulfate <=> Sulfite. Thiosulfate + Cyanide ion <=> Sulfite + Thiocyanate (R01931, EC 2.8.1.1). Catalysed by thiosulfate/3-mercaptopyruvate sulfurtransferase: cysA2 (MRA_0825), sseB (MRA_2308), cysA3 (MRA_3149), sseA (MRA_3324).
* D-Glucose 1-phosphate <=> UDP-glucose. UTP + D-Glucose 1-phosphate <=> Diphosphate + UDP-glucose (R00289, EC 2.7.7.9). Catalysed by UTP--glucose-1-phosphate uridylyltransferase: galU (MRA_1000).
* UDP-glucose <=> UDP-glucuronate. UDP-glucose + H2O + 2 NAD+ <=> UDP-glucuronate + 2 NADH + 2 H+ (R00286, EC 1.1.1.22). Catalysed by UDPglucose 6-dehydrogenase: udgA (MRA_0331).
* O-Phospho-L-serine <=> L-Serine. O-Phospho-L-serine + H2O <=> L-Serine + Orthophosphate (R00582, EC 3.1.3.3). Catalysed by phosphoserine phosphatase: serB2 (MRA_3074).
* Ethanol <=> Acetaldehyde. Ethanol + NADP+ <=> Acetaldehyde + NADPH + H+ (R00746, EC 1.1.1.2). Catalysed by alcohol dehydrogenase (NADP+): adhC (MRA_3077).
* Ethanol <=> Acetaldehyde. Ethanol + NAD+ <=> Acetaldehyde + NADH + H+ (R00754, EC 1.1.1.1). Catalysed by alcohol dehydrogenase: adh (MRA_1542); S-(hydroxymethyl)glutathione dehydrogenase / alcohol dehydrogenase: adhB; alcohol dehydrogenase, propanol-preferring: adhA (MRA_1873).
* D-Fructose 1-phosphate <=> Glycerone phosphate. D-Fructose 1-phosphate <=> Glycerone phosphate + D-Glyceraldehyde (R02568, EC 4.1.2.13). Catalysed by fructose-bisphosphate aldolase, class II: fba.
* beta-D-Glucose <=> beta-D-Glucose 6-phosphate. ATP + beta-D-Glucose <=> ADP + beta-D-Glucose 6-phosphate (R01600, EC 2.7.1.2). Catalysed by glucokinase: MRA_0661.
* beta-D-Glucose <=> beta-D-Glucose 6-phosphate. Polyphosphate + beta-D-Glucose <=> Polyphosphate + beta-D-Glucose 6-phosphate (R02187, EC 2.7.1.63). Catalysed by polyphosphate glucokinase: ppgK (MRA_2730).
* alpha-D-Glucose <=> alpha-D-Glucose 6-phosphate. ATP + alpha-D-Glucose <=> ADP + alpha-D-Glucose 6-phosphate (R01786, EC 2.7.1.2). Catalysed by glucokinase: MRA_0661.
* alpha-D-Glucose <=> alpha-D-Glucose 6-phosphate. Polyphosphate + alpha-D-Glucose <=> Polyphosphate + alpha-D-Glucose 6-phosphate (R02189, EC 2.7.1.63). Catalysed by polyphosphate glucokinase: ppgK.
* D-Glucose 1-phosphate <=> alpha-D-Glucose 6-phosphate (R00959, EC 5.4.2.2). Catalysed by phosphoglucomutase: pgmA (MRA_3101).
* Butanal <=> Butanoyl-CoA. Butanal + CoA + NAD+ <=> Butanoyl-CoA + NADH + H+ (R01172, EC 1.2.1.10). Catalysed by acetaldehyde dehydrogenase: mhpF.
* Benzoyl phosphate <=> Benzoate. Benzoyl phosphate + H2O <=> Benzoate + Orthophosphate (R01421, EC 3.6.1.7). Catalysed by acylphosphatase: acyP (MRA_2948).
* Cholesterol <=> Cholest-4-en-3-one. Cholesterol + Oxygen <=> Cholest-4-en-3-one + Hydrogen peroxide (R01459, EC 1.1.3.6). Catalysed by cholesterol oxidase: choD (MRA_3449).
* Cholest-4-en-3-one <=> Delta4-Dafachronic acid. Cholest-4-en-3-one + 6 Reduced ferredoxin + 6 H+ + 3 Oxygen <=> Delta4-Dafachronic acid + 6 Oxidized ferredoxin + 4 H2O (R11357, EC 1.14.15.29). Catalysed by cholest-4-en-3-one 26-monooxygenase: cyp125 (MRA_3584).
* Delta4-Dafachronic acid <=> (25S)-3-Oxocholest-4-en-26-oyl-CoA. ATP + Delta4-Dafachronic acid + CoA <=> AMP + Diphosphate + (25S)-3-Oxocholest-4-en-26-oyl-CoA (R10770, EC 6.2.1.42). Catalysed by 3-oxocholest-4-en-26-oate---CoA ligase: fadD19 (MRA_3554).
* (25S)-3-Oxocholest-4-en-26-oyl-CoA <=> 3-Oxocholest-4,24-dien-26-oyl-CoA. (25S)-3-Oxocholest-4-en-26-oyl-CoA + Acceptor <=> 3-Oxocholest-4,24-dien-26-oyl-CoA + Reduced acceptor (R13463, EC 1.3.99.-). Catalysed by 3-oxocholest-4-en-26-oyl-CoA dehydrogenase alpha subunit: fadE26 (MRA_3544); 3-oxocholest-4-en-26-oyl-CoA dehydrogenase beta subunit: fadE27 (MRA_3545).
* Cholest-4-en-3-one <=> (25R)-3-Oxocholest-4-en-26-oate. Cholest-4-en-3-one + 6 Reduced [2Fe-2S] ferredoxin + 3 Oxygen <=> (25R)-3-Oxocholest-4-en-26-oate + 6 Oxidized [2Fe-2S] ferredoxin + 4 H2O (R11361, EC 1.14.15.28). Catalysed by cholest-4-en-3-one 26-monooxygenase: cyp142 (MRA_3557).
* (25R)-3-Oxocholest-4-en-26-oate <=> (25R)-3-Oxocholest-4-en-26-oyl-CoA. (25R)-3-Oxocholest-4-en-26-oate + ATP + CoA <=> (25R)-3-Oxocholest-4-en-26-oyl-CoA + AMP + Diphosphate (R13461, EC 6.2.1.42). Catalysed by 3-oxocholest-4-en-26-oate---CoA ligase: fadD19.
* Pyridoxamine <=> Pyridoxal. Pyridoxamine + H2O + Oxygen <=> Pyridoxal + Ammonia + Hydrogen peroxide (R01710, EC 1.4.3.5). Catalysed by pyridoxamine 5'-phosphate oxidase: pdxH (MRA_2635).
* Pyridoxine <=> Pyridoxal. Pyridoxine + Oxygen <=> Pyridoxal + Hydrogen peroxide (R01711, EC 1.4.3.5). Catalysed by pyridoxamine 5'-phosphate oxidase: pdxH.
* L-Homoserine <=> O-Phospho-L-homoserine. ATP + L-Homoserine <=> ADP + O-Phospho-L-homoserine (R01771, EC 2.7.1.39). Catalysed by homoserine kinase: thrB (MRA_1304).
* O-Phospho-L-homoserine <=> L-Threonine. O-Phospho-L-homoserine + H2O <=> L-Threonine + Orthophosphate (R01466, EC 4.2.3.1). Catalysed by threonine synthase: thrC (MRA_1303).
* L-Homoserine <=> L-Aspartate 4-semialdehyde. L-Homoserine + NAD+ <=> L-Aspartate 4-semialdehyde + NADH + H+ (R01773, EC 1.1.1.3). Catalysed by homoserine dehydrogenase: thrA (MRA_1302).
* L-Homoserine <=> L-Aspartate 4-semialdehyde. L-Homoserine + NADP+ <=> L-Aspartate 4-semialdehyde + NADPH + H+ (R01775, EC 1.1.1.3). Catalysed by homoserine dehydrogenase: thrA.
* L-Homoserine <=> O-Succinyl-L-homoserine. Succinyl-CoA + L-Homoserine <=> CoA + O-Succinyl-L-homoserine (R01777, EC 2.3.1.46). Catalysed by homoserine O-acetyltransferase/O-succinyltransferase: metA (MRA_3382).
* Androstenedione <=> Androsta-1,4-diene-3,17-dione. Androstenedione + Acceptor <=> Androsta-1,4-diene-3,17-dione + Reduced acceptor (R09884, EC 1.3.99.4). Catalysed by 3-oxosteroid 1-dehydrogenase: MRA_3576.
* Androsta-1,4-diene-3,17-dione <=> 9alpha-Hydroxyandrosta-1,4-diene-3,17-dione. Androsta-1,4-diene-3,17-dione + 2 Reduced ferredoxin + 2 H+ + Oxygen <=> 9alpha-Hydroxyandrosta-1,4-diene-3,17-dione + 2 Oxidized ferredoxin + H2O (R09860, EC 1.14.15.30). Catalysed by 3-ketosteroid 9alpha-monooxygenase subunit A: MRA_3565; 3-ketosteroid 9alpha-monooxygenase subunit B: hmp (MRA_3610).
* 3-Hydroxy-9,10-secoandrosta-1,3,5(10)-triene-9,17-dione <=> 3,4-Dihydroxy-9,10-secoandrosta-1,3,5(10)-triene-9,17-dione. 3-Hydroxy-9,10-secoandrosta-1,3,5(10)-triene-9,17-dione + Reduced FMN + Oxygen <=> 3,4-Dihydroxy-9,10-secoandrosta-1,3,5(10)-triene-9,17-dione + FMN + H2O (R09819, EC 1.14.14.12). Catalysed by 3-hydroxy-9,10-secoandrosta-1,3,5(10)-triene-9,17-dione monooxygenase: MRA_3609.
* 3,4-Dihydroxy-9,10-secoandrosta-1,3,5(10)-triene-9,17-dione <=> 3-Hydroxy-5,9,17-trioxo-4,5:9,10-disecoandrosta-1(10),2-dien-4-oate. 3,4-Dihydroxy-9,10-secoandrosta-1,3,5(10)-triene-9,17-dione + Oxygen <=> 3-Hydroxy-5,9,17-trioxo-4,5:9,10-disecoandrosta-1(10),2-dien-4-oate (R04597, EC 1.13.11.25). Catalysed by 3,4-dihydroxy-9,10-secoandrosta-1,3,5(10)-triene-9,17-dione 4,5-dioxygenase: bphC (MRA_3607).
* Links 3-Hydroxy-5,9,17-trioxo-4,5:9,10-disecoandrosta-1(10),2-dien-4-oate and 3-[(3aS,4S,7aS)-7a-Methyl-1,5-dioxo-octahydro-1H-inden-4-yl]propanoate. 3-Hydroxy-5,9,17-trioxo-4,5:9,10-disecoandrosta-1(10),2-dien-4-oate + H2O <=> 3-[(3aS,4S,7aS)-7a-Methyl-1,5-dioxo-octahydro-1H-inden-4-yl]propanoate + (2Z,4Z)-2-Hydroxyhexa-2,4-dienoate (R09883, EC 3.7.1.17). Catalysed by 4,5:9,10-diseco-3-hydroxy-5,9,17-trioxoandrosta-1(10),2-diene-4-oate hydrolase: bphD (MRA_3608).
* 3-[(3aS,4S,7aS)-7a-Methyl-1,5-dioxo-octahydro-1H-inden-4-yl]propanoate <=> 3-[(3aS,4S,7aS)-7a-Methyl-1,5-dioxo-octahydro-1H-inden-4-yl]propanoyl-CoA. ATP + 3-[(3aS,4S,7aS)-7a-Methyl-1,5-dioxo-octahydro-1H-inden-4-yl]propanoate + CoA <=> AMP + Diphosphate + 3-[(3aS,4S,7aS)-7a-Methyl-1,5-dioxo-octahydro-1H-inden-4-yl]propanoyl-CoA (R10769, EC 6.2.1.41). Catalysed by HIP---CoA ligase: fadD3 (MRA_3600).
* 3-[(3aS,4S,7aS)-7a-Methyl-1,5-dioxo-octahydro-1H-inden-4-yl]propanoyl-CoA <=> 3-[(3aS,4S,5R,7aS)-5-Hydroxy-7a-methyl-1-oxooctahydro-1H-inden-4-yl]propanoyl-CoA (R13475, EC 1.1.-.-). Catalysed by hydroxylacyl dehydrogenase: MRA_3598.
* N-Succinyl-LL-2,6-diaminoheptanedioate <=> LL-2,6-Diaminoheptanedioate. N-Succinyl-LL-2,6-diaminoheptanedioate + H2O <=> Succinate + LL-2,6-Diaminoheptanedioate (R02734, EC 3.5.1.18). Catalysed by succinyl-diaminopimelate desuccinylase: dapE (MRA_1211).
* LL-2,6-Diaminoheptanedioate <=> meso-2,6-Diaminoheptanedioate (R02735, EC 5.1.1.7). Catalysed by diaminopimelate epimerase: dapF (MRA_2753).
* meso-2,6-Diaminoheptanedioate <=> L-Lysine. meso-2,6-Diaminoheptanedioate <=> L-Lysine + CO2 (R00451, EC 4.1.1.20). Catalysed by diaminopimelate decarboxylase: lysA (MRA_1301).
* L-Fuculose 1-phosphate <=> (S)-Lactaldehyde + Glycerone phosphate. L-Fuculose 1-phosphate <=> Glycerone phosphate + (S)-Lactaldehyde (R02262, EC 4.1.2.17). Catalysed by L-fuculose-phosphate aldolase: fucA (MRA_0735).
* 2-Carboxy-2,5-dihydro-5-oxofuran-2-acetate <=> 2-Oxo-2,3-dihydrofuran-5-acetate. 2-Carboxy-2,5-dihydro-5-oxofuran-2-acetate <=> 2-Oxo-2,3-dihydrofuran-5-acetate + CO2 (R03470, EC 4.1.1.44). Catalysed by 4-carboxymuconolactone decarboxylase: MRA_0780.
* D-Allose 6-phosphate <=> D-Allulose 6-phosphate (R09030, EC 5.3.1.6). Catalysed by ribose 5-phosphate isomerase B: MRA_2491.
* 7-Methyl-3-oxo-6-octenoyl-CoA <=> 5-Methylhex-4-enoyl-CoA + Acetyl-CoA. 7-Methyl-3-oxo-6-octenoyl-CoA + CoA <=> 5-Methylhex-4-enoyl-CoA + Acetyl-CoA (R08091, EC 2.3.1.16). Catalysed by acetyl-CoA acyltransferase: ltp1, fadA5, fadA6.
* (2E)-5-Methylhexa-2,4-dienoyl-CoA <=> 3-Hydroxy-5-methylhex-4-enoyl-CoA. (2E)-5-Methylhexa-2,4-dienoyl-CoA + H2O <=> 3-Hydroxy-5-methylhex-4-enoyl-CoA (R08093, EC 4.2.1.17). Catalysed by enoyl-CoA hydratase: echA8, echA12, echA14, echA17; 3-hydroxyacyl-CoA dehydrogenase / enoyl-CoA hydratase / 3-hydroxybutyryl-CoA epimerase: fadB.
* 3-Hydroxy-5-methylhex-4-enoyl-CoA <=> 5-Methyl-3-oxo-4-hexenoyl-CoA. 3-Hydroxy-5-methylhex-4-enoyl-CoA + NAD+ <=> 5-Methyl-3-oxo-4-hexenoyl-CoA + NADH + H+ (R08094, EC 1.1.1.35). Catalysed by 3-hydroxyacyl-CoA dehydrogenase / enoyl-CoA hydratase / 3-hydroxybutyryl-CoA epimerase: fadB.
* 5-Methyl-3-oxo-4-hexenoyl-CoA <=> 3-Methylcrotonyl-CoA. 5-Methyl-3-oxo-4-hexenoyl-CoA + CoA <=> 3-Methylcrotonyl-CoA + Acetyl-CoA (R08095, EC 2.3.1.16). Catalysed by acetyl-CoA acyltransferase: ltp1, fadA5, fadA6.
* O-Phospho-L-serine <=> 3-Phosphonooxypyruvate. O-Phospho-L-serine + 2-Oxoglutarate <=> 3-Phosphonooxypyruvate + L-Glutamate (R04173, EC 2.6.1.52). Catalysed by phosphoserine aminotransferase: serC (MRA_0891).
* 2,3,4,5-Tetrahydrodipicolinate <=> (2S,4S)-4-Hydroxy-2,3,4,5-tetrahydrodipicolinate. 2,3,4,5-Tetrahydrodipicolinate + NAD+ + H2O <=> (2S,4S)-4-Hydroxy-2,3,4,5-tetrahydrodipicolinate + NADH + H+ (R04198, EC 1.17.1.8). Catalysed by 4-hydroxy-tetrahydrodipicolinate reductase: dapB (MRA_2798).
* 2,3,4,5-Tetrahydrodipicolinate <=> (2S,4S)-4-Hydroxy-2,3,4,5-tetrahydrodipicolinate. 2,3,4,5-Tetrahydrodipicolinate + NADP+ + H2O <=> (2S,4S)-4-Hydroxy-2,3,4,5-tetrahydrodipicolinate + NADPH + H+ (R04199, EC 1.17.1.8). Catalysed by 4-hydroxy-tetrahydrodipicolinate reductase: dapB.
* Protoanemonin <=> cis-Acetylacrylate. Protoanemonin + H2O <=> cis-Acetylacrylate (R05510, EC 3.1.1.45). Catalysed by carboxymethylenebutenolidase: MRA_2069, MRA_2790.
* 2,3,4,5-Tetrahydrodipicolinate <=> N-Succinyl-2-L-amino-6-oxoheptanedioate. Succinyl-CoA + 2,3,4,5-Tetrahydrodipicolinate + H2O <=> CoA + N-Succinyl-2-L-amino-6-oxoheptanedioate (R04365, EC 2.3.1.117). Catalysed by 2,3,4,5-tetrahydropyridine-2,6-dicarboxylate N-succinyltransferase: MRA_1210.
* N-Succinyl-LL-2,6-diaminoheptanedioate <=> N-Succinyl-2-L-amino-6-oxoheptanedioate. N-Succinyl-LL-2,6-diaminoheptanedioate + 2-Oxoglutarate <=> N-Succinyl-2-L-amino-6-oxoheptanedioate + L-Glutamate (R04475, EC 2.6.1.17). Catalysed by acetylornithine/N-succinyldiaminopimelate aminotransferase: argD (MRA_1666); N-succinyldiaminopimelate aminotransferase: MRA_0866.
* cis-4-Carboxymethylenebut-2-en-4-olide <=> 2-Maleylacetate. cis-4-Carboxymethylenebut-2-en-4-olide + H2O <=> 2-Maleylacetate (R03893, EC 3.1.1.45). Catalysed by carboxymethylenebutenolidase: MRA_2069, MRA_2790.
* 1,2-Dichloroethane <=> 2-Chloroethanol. 1,2-Dichloroethane + H2O <=> 2-Chloroethanol + Hydrochloric acid (R05284, EC 3.8.1.5). Catalysed by haloalkane dehalogenase: MRA_1844, MRA_2313, dhaA (MRA_2608).
* Chloroacetaldehyde <=> Chloroacetic acid. Chloroacetaldehyde + NAD+ + H2O <=> Chloroacetic acid + NADH + H+ (R05286, EC 1.2.1.3). Catalysed by aldehyde dehydrogenase (NAD+): MRA_0154, MRA_0231, aldA.
* trans-1,3-Dichloropropene <=> trans-3-Chloro-2-propene-1-ol. trans-1,3-Dichloropropene + H2O <=> trans-3-Chloro-2-propene-1-ol + Hydrochloric acid (R05367, EC 3.8.1.5). Catalysed by haloalkane dehalogenase: MRA_1844, MRA_2313, dhaA.
* trans-3-Chloro-2-propene-1-ol <=> trans-3-Chloroallyl aldehyde. trans-3-Chloro-2-propene-1-ol + NAD+ <=> trans-3-Chloroallyl aldehyde + NADH + H+ (R05233, EC 1.1.1.1). Catalysed by alcohol dehydrogenase: adh; S-(hydroxymethyl)glutathione dehydrogenase / alcohol dehydrogenase: adhB; alcohol dehydrogenase, propanol-preferring: adhA.
* trans-3-Chloroallyl aldehyde <=> trans-3-Chloroacrylic acid. trans-3-Chloroallyl aldehyde + H2O <=> trans-3-Chloroacrylic acid + 2 H+ (R05237, EC 1.2.1.3). Catalysed by aldehyde dehydrogenase (NAD+): MRA_0154, MRA_0231, aldA.
* cis-1,3-Dichloropropene <=> cis-3-Chloro-2-propene-1-ol. cis-1,3-Dichloropropene + H2O <=> cis-3-Chloro-2-propene-1-ol + Hydrochloric acid (R05368, EC 3.8.1.5). Catalysed by haloalkane dehalogenase: MRA_1844, MRA_2313, dhaA.
* cis-3-Chloro-2-propene-1-ol <=> cis-3-Chloroallyl aldehyde. cis-3-Chloro-2-propene-1-ol + NAD+ <=> cis-3-Chloroallyl aldehyde + NADH + H+ (R05234, EC 1.1.1.1). Catalysed by alcohol dehydrogenase: adh; S-(hydroxymethyl)glutathione dehydrogenase / alcohol dehydrogenase: adhB; alcohol dehydrogenase, propanol-preferring: adhA.
* cis-3-Chloroallyl aldehyde <=> cis-3-Chloroacrylic acid. cis-3-Chloroallyl aldehyde + H2O <=> cis-3-Chloroacrylic acid + 2 H+ (R05238, EC 1.2.1.3). Catalysed by aldehyde dehydrogenase (NAD+): MRA_0154, MRA_0231, aldA.
* 1,3,4,6-Tetrachloro-1,4-cyclohexadiene <=> 2,4,5-Trichloro-2,5-cyclohexadiene-1-ol. 1,3,4,6-Tetrachloro-1,4-cyclohexadiene + H2O <=> 2,4,5-Trichloro-2,5-cyclohexadiene-1-ol + Hydrochloric acid (R05369, EC 3.8.1.5). Catalysed by haloalkane dehalogenase: MRA_1844, MRA_2313, dhaA.
* 2,4,5-Trichloro-2,5-cyclohexadiene-1-ol <=> 2,5-Dichloro-2,5-cyclohexadiene-1,4-diol. 2,4,5-Trichloro-2,5-cyclohexadiene-1-ol + H2O <=> 2,5-Dichloro-2,5-cyclohexadiene-1,4-diol + Hydrochloric acid (R05370, EC 3.8.1.5). Catalysed by haloalkane dehalogenase: MRA_1844, MRA_2313, dhaA.
* Hydroxylaminobenzene <=> 2-Aminophenol. 2-Aminophenol <=> Hydroxylaminobenzene (R05383, EC 5.4.4.1). Catalysed by (hydroxyamino)benzene mutase: hab (MRA_3111).
* Benzoylacetyl-CoA <=> Benzoyl-CoA. Benzoylacetyl-CoA + CoA <=> Benzoyl-CoA + Acetyl-CoA (R05506, EC 2.3.1.16). Catalysed by acetyl-CoA acyltransferase: ltp1, fadA5, fadA6.
* Phenylpropanoate <=> cis-3-(Carboxy-ethyl)-3,5-cyclo-hexadiene-1,2-diol. Phenylpropanoate + Oxygen + NADH + H+ <=> cis-3-(Carboxy-ethyl)-3,5-cyclo-hexadiene-1,2-diol + NAD+ (R06782, EC 1.14.12.19). Catalysed by 3-phenylpropionate/trans-cinnamate dioxygenase ferredoxin reductase component: MRA_1880.
* cis-2-Chloro-4-carboxymethylenebut-2-en-1,4-olide <=> 2-Chloromaleylacetate. cis-2-Chloro-4-carboxymethylenebut-2-en-1,4-olide + H2O <=> 2-Chloromaleylacetate (R05511, EC 3.1.1.45). Catalysed by carboxymethylenebutenolidase: MRA_2069, MRA_2790.
* trans-4-Carboxymethylenebut-2-en-4-olide <=> 2-Maleylacetate. trans-4-Carboxymethylenebut-2-en-4-olide + H2O <=> 2-Maleylacetate (R06838, EC 3.1.1.45). Catalysed by carboxymethylenebutenolidase: MRA_2069, MRA_2790.
* (R)-Limonene <=> Limonene-1,2-epoxide. (R)-Limonene + NADH + Oxygen + H+ <=> Limonene-1,2-epoxide + NAD+ + H2O (R06398, EC 1.14.13.107). Catalysed by limonene 1,2-monooxygenase: MRA_3654.
* Limonene-1,2-epoxide <=> Limonene-1,2-diol. Limonene-1,2-epoxide + H2O <=> Limonene-1,2-diol (R05784, EC 3.3.2.8). Catalysed by limonene-1,2-epoxide hydrolase: MRA_2766A.
* 2,5-Dichloro-carboxymethylenebut-2-en-4-olide <=> 2,5-Dichloro-4-oxohex-2-enedioate. 2,5-Dichloro-carboxymethylenebut-2-en-4-olide + H2O <=> 2,5-Dichloro-4-oxohex-2-enedioate (R06835, EC 3.1.1.45). Catalysed by carboxymethylenebutenolidase: MRA_2069, MRA_2790.
* 1-Hydroxymethylnaphthalene <=> 1-Naphthaldehyde. 1-Hydroxymethylnaphthalene + NAD+ <=> 1-Naphthaldehyde + NADH + H+ (R06917, EC 1.1.1.1). Catalysed by alcohol dehydrogenase: adh; S-(hydroxymethyl)glutathione dehydrogenase / alcohol dehydrogenase: adhB; alcohol dehydrogenase, propanol-preferring: adhA.
* (2-Naphthyl)methanol <=> 2-Naphthaldehyde. (2-Naphthyl)methanol + NAD+ <=> 2-Naphthaldehyde + NADH + H+ (R06927, EC 1.1.1.1). Catalysed by alcohol dehydrogenase: adh; S-(hydroxymethyl)glutathione dehydrogenase / alcohol dehydrogenase: adhB; alcohol dehydrogenase, propanol-preferring: adhA.
* 2-Phenylacetamide <=> Phenylacetic acid. 2-Phenylacetamide + H2O <=> Phenylacetic acid + Ammonia (R02540, EC 3.5.1.4). Catalysed by amidase: amiB2, amiA2, amiC, MRA_3208, amiD.
* beta-1,2,3,4,5,6-Hexachlorocyclohexane <=> beta-2,3,4,5,6-Pentachlorocyclohexanol. beta-1,2,3,4,5,6-Hexachlorocyclohexane + H2O <=> beta-2,3,4,5,6-Pentachlorocyclohexanol + Hydrochloric acid (R07669, EC 3.8.1.5). Catalysed by haloalkane dehalogenase: MRA_1844, MRA_2313, dhaA.
* beta-2,3,4,5,6-Pentachlorocyclohexanol <=> beta-2,3,5,6-Tetrachloro-1,4-cyclohexanediol. beta-2,3,4,5,6-Pentachlorocyclohexanol + H2O <=> beta-2,3,5,6-Tetrachloro-1,4-cyclohexanediol + Hydrochloric acid (R07670, EC 3.8.1.5). Catalysed by haloalkane dehalogenase: MRA_1844, MRA_2313, dhaA.
* Thiobenzamide <=> Thiobenzamide S-oxide. Thiobenzamide + Oxygen + NADPH + H+ <=> Thiobenzamide S-oxide + NADP+ + H2O (R07836, EC 1.14.13.-). Catalysed by monooxygenase: MRA_3115, ethA (MRA_3894).
* Thiobenzamide S-oxide <=> Thiobenzamide S,S-dioxide. Thiobenzamide S-oxide + NADPH + H+ + Oxygen <=> Thiobenzamide S,S-dioxide + NADP+ + H2O (R07837, EC 1.14.13.-). Catalysed by monooxygenase: MRA_3115, ethA.
* Benzamide <=> Benzoate. Benzamide + H2O <=> Benzoate + Ammonia (R05590, EC 3.5.1.4). Catalysed by amidase: amiB2, amiA2, amiC, MRA_3208, amiD.
* 2,4-Diamino-6-nitrotoluene <=> 4-Acetamido-2-amino-6-nitrotoluene. 2,4-Diamino-6-nitrotoluene + Acetyl-CoA <=> 4-Acetamido-2-amino-6-nitrotoluene + CoA (R08036, EC 2.3.1.5). Catalysed by arylamine N-acetyltransferase: nat (MRA_3605).
* Links (R)-(+)-Citronellal and Citronellate. (R)-(+)-Citronellal + NAD+ + H2O <=> Citronellate + NADH + H+ (R08087, EC 1.2.1.-). Catalysed by citronellol/citronellal dehydrogenase: MRA_3264.
* Links (S)-(-)-Citronellal and Citronellate. (S)-(-)-Citronellal + NAD+ + H2O <=> Citronellate + NADH + H+ (R08096, EC 1.2.1.-). Catalysed by citronellol/citronellal dehydrogenase: MRA_3264.
* 5-Fluoromuconolactone <=> 2-Maleylacetate. 5-Fluoromuconolactone + H2O <=> 2-Maleylacetate + Hydrofluoric acid (R08120, EC 3.1.1.45). Catalysed by carboxymethylenebutenolidase: MRA_2069, MRA_2790.
* 4-Fluoromuconolactone <=> 2-Maleylacetate. 4-Fluoromuconolactone + H2O <=> 2-Maleylacetate + Hydrofluoric acid (R08121, EC 3.1.1.45). Catalysed by carboxymethylenebutenolidase: MRA_2069, MRA_2790.
* 2,3,5-Trichlorodienelactone <=> 2,3,5-Trichloromaleylacetate. 2,3,5-Trichlorodienelactone + H2O <=> 2,3,5-Trichloromaleylacetate (R09136, EC 3.1.1.45). Catalysed by carboxymethylenebutenolidase: MRA_2069, MRA_2790.
* 3-Chloro-2-methyldienelactone <=> 3-Chloro-2-methylmaleylacetate. 3-Chloro-2-methyldienelactone + H2O <=> 3-Chloro-2-methylmaleylacetate (R09220, EC 3.1.1.45). Catalysed by carboxymethylenebutenolidase: MRA_2069, MRA_2790.
* 2-Chloro-5-methyl-cis-dienelactone <=> 2-Chloro-5-methylmaleylacetate. 2-Chloro-5-methyl-cis-dienelactone + H2O <=> 2-Chloro-5-methylmaleylacetate (R09222, EC 3.1.1.45). Catalysed by carboxymethylenebutenolidase: MRA_2069, MRA_2790.
* (S)-Limonene <=> (4S)-Limonene-1,2-epoxide. (S)-Limonene + NADH + H+ + Oxygen <=> (4S)-Limonene-1,2-epoxide + NAD+ + H2O (R09385, EC 1.14.13.107). Catalysed by limonene 1,2-monooxygenase: MRA_3654.
* (4S)-Limonene-1,2-epoxide <=> (1R,2R,4S)-Limonene-1,2-diol. (4S)-Limonene-1,2-epoxide + H2O <=> (1R,2R,4S)-Limonene-1,2-diol (R09387, EC 3.3.2.8). Catalysed by limonene-1,2-epoxide hydrolase: MRA_2766A.
* (S)-Limonene <=> (4S)-Limonene-1,2-epoxide. (S)-Limonene + NADPH + Oxygen + H+ <=> (4S)-Limonene-1,2-epoxide + NADP+ + H2O (R09389, EC 1.14.13.107). Catalysed by limonene 1,2-monooxygenase: MRA_3654.
* (R)-Limonene <=> Limonene-1,2-epoxide. (R)-Limonene + NADPH + Oxygen + H+ <=> Limonene-1,2-epoxide + NADP+ + H2O (R09393, EC 1.14.13.107). Catalysed by limonene 1,2-monooxygenase: MRA_3654.
* Cholesterol <=> Cholest-4-en-3-one. Cholesterol + NAD+ <=> Cholest-4-en-3-one + NADH + H+ (R09920, EC 1.1.1.145, 5.3.3.1). Catalysed by 3beta-hydroxy-Delta5-steroid dehydrogenase / steroid Delta-isomerase: MRA_1117.
* 5-Androstene-3,17-dione <=> Androstenedione (R09955, EC 5.3.3.1). Catalysed by steroid Delta-isomerase: MRA_0770.
* Links beta-Citronellol and (R)-(+)-Citronellal. beta-Citronellol + NAD+ <=> (R)-(+)-Citronellal + NADH + H+ (R10125, EC 1.1.1.-). Catalysed by citronellol/citronellal dehydrogenase: MRA_3264.
* Links (-)-Citronellol and (S)-(-)-Citronellal. (-)-Citronellol + NAD+ <=> (S)-(-)-Citronellal + NADH + H+ (R10126, EC 1.1.1.-). Catalysed by citronellol/citronellal dehydrogenase: MRA_3264.
* 3,24-Dioxocholest-4-en-26-oyl-CoA <=> 3-Oxochol-4-en-24-oyl-CoA. 3,24-Dioxocholest-4-en-26-oyl-CoA + CoA <=> 3-Oxochol-4-en-24-oyl-CoA + Propanoyl-CoA (R13467, EC 2.3.1.16). Catalysed by acetyl-CoA acyltransferase: ltp1, fadA5, fadA6.
* 3-Oxochol-4-en-24-oyl-CoA <=> 3-Oxochol-4,22-dien-24-oyl-CoA. 3-Oxochol-4-en-24-oyl-CoA + Acceptor <=> 3-Oxochol-4,22-dien-24-oyl-CoA + Reduced acceptor (R13468, EC 1.3.99.-). Catalysed by 3-oxochol-4-en-24-oyl-CoA dehydrogenase: fadE34 (MRA_3612).
* (22S)-Hydroxy-3-oxochol-4-en-24-oyl-CoA <=> 3,22-Dioxochol-4-en-24-oyl-CoA. (22S)-Hydroxy-3-oxochol-4-en-24-oyl-CoA + NAD+ <=> 3,22-Dioxochol-4-en-24-oyl-CoA + NADH + H+ (R13470, EC 1.1.1.-). Catalysed by (22S)-hydroxy-3-oxochol-4-en-24-oyl-CoA dehydrogenase: fabG-4 (MRA_3542).
* 3,22-Dioxochol-4-en-24-oyl-CoA <=> 3-Oxopregnene-20-carboxyl-CoA. 3,22-Dioxochol-4-en-24-oyl-CoA + CoA <=> 3-Oxopregnene-20-carboxyl-CoA + Acetyl-CoA (R13471, EC 2.3.1.16). Catalysed by acetyl-CoA acyltransferase: ltp1, fadA5, fadA6.
* 3-Oxo-4,17-pregnadiene-20-carboxyl-CoA <=> 17-Hydroxy-3-oxo-4-pregnene-20-carboxyl-CoA. 3-Oxo-4,17-pregnadiene-20-carboxyl-CoA + H2O <=> 17-Hydroxy-3-oxo-4-pregnene-20-carboxyl-CoA (R13473, EC 4.2.1.-). Catalysed by 3-oxo-4,17-pregnadiene-20-carboxyl-CoA hydratase alpha subunit: MRA_3581; 3-oxo-4,17-pregnadiene-20-carboxyl-CoA hydratase beta subunit: MRA_3580.
* 17-Hydroxy-3-oxo-4-pregnene-20-carboxyl-CoA <=> Androstenedione. 17-Hydroxy-3-oxo-4-pregnene-20-carboxyl-CoA <=> Androstenedione + Propanoyl-CoA (R13474, EC 4.1.3.-). Catalysed by 17-hydroxy-3-oxo-4-pregnene-20-carboxyl-CoA lyase: ltp2 (MRA_3579).
* (2E)-3-[(3aS,4S,5R,7aS)-5-Hydroxy-7a-methyl-1-oxooctahydro-1H-inden-4-yl]prop-2-enoyl-CoA <=> 3-[(3aS,4S,5R,7aS)-5-Hydroxy-7a-methyl-1-oxooctahydro-1H-inden-4-yl]-3-hydroxypropanoyl-CoA. (2E)-3-[(3aS,4S,5R,7aS)-5-Hydroxy-7a-methyl-1-oxooctahydro-1H-inden-4-yl]prop-2-enoyl-CoA + H2O <=> 3-[(3aS,4S,5R,7aS)-5-Hydroxy-7a-methyl-1-oxooctahydro-1H-inden-4-yl]-3-hydroxypropanoyl-CoA (R13477, EC 4.2.1.-). Catalysed by enoyl-CoA hydratase: MRA_0137.
* 3-[(3aS,4S,5R,7aS)-5-Hydroxy-7a-methyl-1-oxooctahydro-1H-inden-4-yl]-3-oxopropanoyl-CoA <=> (3aS,4S,5R,7aS)-5-Hydroxy-7a-methyl-1-oxooctahydro-1H-indene-4-carboxyl-CoA + Acetyl-CoA. 3-[(3aS,4S,5R,7aS)-5-Hydroxy-7a-methyl-1-oxooctahydro-1H-inden-4-yl]-3-oxopropanoyl-CoA + CoA <=> (3aS,4S,5R,7aS)-5-Hydroxy-7a-methyl-1-oxooctahydro-1H-indene-4-carboxyl-CoA + Acetyl-CoA (R13479, EC 2.3.1.16). Catalysed by acetyl-CoA acyltransferase: ltp1, fadA5, fadA6.
* (3aS,4S,5R,7aS)-5-Hydroxy-7a-methyl-1-oxooctahydro-1H-indene-4-carboxyl-CoA <=> (7aS)-7a-Methyl-1,5-dioxo-2,3,5,6,7,7a-hexahydro-1H-indene-4-carboxyl-CoA (R13480). Catalysed by hydroxylacyl dehydrogenase: MRA_3598; acyl-CoA dehydrogenase: MRA_3592.
* (3R)-2-(2-carboxyethyl)-3-methyl-6-oxocyclohex-1-ene-1-carboxyl-CoA <=> 9-Carboxy-6-methyl-3,7-dioxononanoyl-CoA. (3R)-2-(2-carboxyethyl)-3-methyl-6-oxocyclohex-1-ene-1-carboxyl-CoA + H2O <=> 9-Carboxy-6-methyl-3,7-dioxononanoyl-CoA (R13482, EC 4.1.-.-). Catalysed by COCHEA-CoA hydrolase alpha subunit: MRA_3590; COCHEA-CoA hydrolase beta subunit: MRA_3591.
* 9-Carboxy-6-methyl-3,7-dioxononanoyl-CoA <=> 7-Carboxy-4-methyl-5-oxoheptanoyl-CoA. 9-Carboxy-6-methyl-3,7-dioxononanoyl-CoA + CoA <=> 7-Carboxy-4-methyl-5-oxoheptanoyl-CoA + Acetyl-CoA (R13483, EC 2.3.1.16). Catalysed by acetyl-CoA acyltransferase: ltp1, fadA5, fadA6.

Other genes on the map:
* far (MRA_0863): fatty-acid-CoA racemase Far [K01796; EC 5.1.99.4]
* mcr (MRA_1153): putative alpha-methylacyl-CoA racemase Mcr [K01796; EC 5.1.99.4]
* fadE28 (MRA_3583): acyl-CoA dehydrogenase FadE28 [K22821; EC 1.3.99.-]
* fadE29 (MRA_3582): acyl-CoA dehydrogenase FadE29 [K22822; EC 1.3.99.-]
* MRA_3577: MaoC-like dehydratase [K28218; EC 4.2.1.-]
* fadE33 (MRA_3603): acyl-CoA dehydrogenase FadE33 [K28221; EC 1.3.99.-]
* fadE30 (MRA_3599): acyl-CoA dehydrogenase FadE30 [K28222; EC 1.3.99.-]
* MRA_3587: putative short-chain type dehydrogenase/reductase [K28225; EC 1.1.-.-]
* echA20 (MRA_3589): enoyl-CoA hydratase EchA20 [K28227; EC 4.1.-.-]
* fadE31 (MRA_3601): acyl-CoA dehydrogenase FadE31 [K28230; EC 1.3.99.-]
* fadE32 (MRA_3602): acyl-CoA dehydrogenase FadE32 [K28231; EC 1.3.99.-]
* echA13 (MRA_1945): enoyl-CoA hydratase EchA13 [K28232; EC 4.2.1.-]

Modules complete in this genome:
* Pentose phosphate pathway (Pentose phosphate cycle) (M00004)
* Pentose phosphate pathway, oxidative phase, glucose-6P => ribulose-5P (M00006)
* Pentose phosphate pathway, non-oxidative phase, fructose-6P => ribose-5P (M00007)
* Assimilatory sulfate reduction, sulfate => H2S (M00176)
* Dissimilatory nitrate reduction, nitrate => ammonia (M00530)
* Phosphate acetyltransferase-acetate kinase pathway, acetyl-CoA => acetate (M00579)
* Methylcitrate cycle (M00982)

Related pathways:
* Glycolysis / Gluconeogenesis; Citrate cycle (TCA cycle); Pentose phosphate pathway; Fructose and mannose metabolism; Ascorbate and aldarate metabolism; Purine metabolism; Glycine, serine and threonine metabolism; Lysine biosynthesis; Lysine degradation; Tyrosine metabolism; Phenylalanine metabolism; Chlorocyclohexane and chlorobenzene degradation; Benzoate degradation; Fluorobenzoate degradation; Inositol phosphate metabolism; Pyruvate metabolism; Dioxin degradation; Xylene degradation; Toluene degradation; Chloroalkane and chloroalkene degradation; Naphthalene degradation; Aminobenzoate degradation; Glyoxylate and dicarboxylate metabolism; Styrene degradation; Methane metabolism; Carbon fixation by Calvin cycle; Other carbon fixation pathways; Vitamin B6 metabolism; Nicotinate and nicotinamide metabolism; Limonene degradation; Pinene, camphor and geraniol degradation; Nitrogen metabolism; Sulfur metabolism; Caprolactam degradation; Steroid degradation
